One subsystem of Ochrobactrum_SEED_model (davidarturolr/BCOM4102), a genome-scale metabolic model of an organism or community that the file does not name: 4 reactions and 4 genes.
The model file names no subsystems; reactions are grouped by the subsystem or pathway that their identifiers have in BiGG, VMH, KEGG or MetaCyc, so a group may be only a fragment of its pathway.

reaction | equation | compartment | EC | gene rule | PMID
sn-Glycero-3-phosphocholine glycerophosphohydrolase | H2O + Glycerophosphocholine -> H+ + Glycerol-3-phosphate + Choline | cytosol_0 | 3.1.4.2, 3.1.4.46 | fig|6666666.757263.peg.425 or fig|6666666.757263.peg.35 | -
sn-Glycero-3-phosphoethanolamine glycerophosphohydrolase | H2O + Glycerophosphoethanolamine <-> H+ + Glycerol-3-phosphate + Aminoethanol | cytosol_0 | 3.1.4.2, 3.1.4.46 | fig|6666666.757263.peg.35 or fig|6666666.757263.peg.425 | -
Phosphatidylcholine:sterol O-acyltransferase | Sterol + Lecithin <-> 2-Lysolecithin + Steryl ester | cytosol_0 | 2.3.1.43 | fig|6666666.757263.peg.1258 | -
Acyl-CoA:glycerone-phosphate O-acyltransferase | Glycerone-phosphate + Acyl-CoA <-> CoA + Acylglycerone phosphate | cytosol_0 | 2.3.1.42 | fig|6666666.757263.peg.952 | -

Genes: fig|6666666.757263.peg.425, fig|6666666.757263.peg.35, fig|6666666.757263.peg.1258, fig|6666666.757263.peg.952

Subsystem: Glycerophospholipid metabolism